One subsystem of mcadre_results (LewisLabUCSD/iCHO3K), a genome-scale metabolic model of Homo sapiens: 19 reactions and 14 genes.

1. NAD nucleosidase, EC 3.2.2.5, 3.2.2.6, 3.5.1.-
   H2O + Nicotinamide adenine dinucleotide => ADPribose + H+ + Nicotinamide  (cytosol)

2. NMN synthetase, EC 2.4.2.12
   H+ + Nicotinamide + 5-Phospho-alpha-D-ribose 1-diphosphate => NMN + Diphosphate  (cytosol)

3. nicotinamide-nucleotide adenylyltransferase
   ATP + H+ + NMN <=> Nicotinamide adenine dinucleotide + Diphosphate  (cytosol)
   Genes: (NMNAT3) or (NMNAT2) or (NMNAT2)

4. Nicotinamide N-methyltransferase, EC 2.1.1.1
   S-Adenosyl-L-methionine + Nicotinamide => 1-Methylnicotinamide + S-Adenosyl-L-homocysteine  (cytosol)
   Genes: NNMT

5. purine-nucleoside phosphorylase, EC 2.4.2, 2.4.2.1
   Phosphate + N-Ribosylnicotinamide <=> H+ + Nicotinamide + alpha-D-Ribose 1-phosphate  (cytosol)
   Genes: PNP

6. nucleotide phosphatase, EC 2.4.2.1
   H+ + Nicotinate + alpha-D-Ribose 1-phosphate => Nicotinate D-ribonucleoside + Phosphate  (cytosol)
   Genes: PNP

7. Nicotinate D-ribonucleotide synthase (ATP), EC 2.7.1.173
   ATP + Nicotinate D-ribonucleoside => ADP + H+ + Nicotinate D-ribonucleotide  (cytosol)

8. nicotinate-nucleotide adenylyltransferase
   ATP + H+ + Nicotinate D-ribonucleotide => Deamino-NAD+ + Diphosphate  (cytosol)
   Genes: (ENPP1) or (ENPP3) or (ENPP2)

9. Deaminido NAD diphosphatase, EC 3.6.1.22, 3.6.1.9
   Deamino-NAD+ + H2O => AMP + 2 H+ + Nicotinate D-ribonucleotide  (cytosol)
   Genes: (ENPP1) or (ENPP3) or (ENPP2)

10. nicotinate-nucleotide adenylyltransferase, EC 2.7.7.1, 2.7.7.18
   ATP + H+ + Nicotinate D-ribonucleotide <=> Deamino-NAD+ + Diphosphate  (cytosol)
   Genes: (NMNAT3) or (NMNAT2) or (NMNAT2)

11. NAD synthase (glutamine-hydrolysing), EC 6.3.5.1
   ATP + Deamino-NAD+ + L-Glutamine + H2O => AMP + L-Glutamate + H+ + Nicotinamide adenine dinucleotide + Diphosphate  (cytosol)
   Genes: NADSYN1

12. 5'-nucleotidase, EC 3.1.3.-, 3.1.3.5
   H2O + Nicotinate D-ribonucleotide => Nicotinate D-ribonucleoside + Phosphate  (cytosol)
   Genes: NT5C2

13. NAD nucleosidase,extracellular, EC 3.2.2.5, 3.2.2.6, 3.5.1.-
   H2O + Nicotinamide adenine dinucleotide => ADPribose + H+ + Nicotinamide  (extracellular space)
   Genes: CD38

14. NADP nucleosidase,extracellular, EC 3.2.2.6
   H2O + Nicotinamide adenine dinucleotide phosphate => ADPribose 2'-phosphate + H+ + Nicotinamide  (extracellular space)
   Genes: CD38

15. nicotinamide-nucleotide adenylyltransferase, EC 2.7.7.1, 2.7.7.18
   ATP + H+ + NMN => Nicotinamide adenine dinucleotide + Diphosphate  (nucleus)
   Genes: NMNAT1

16. nicotinate-nucleotide adenylyltransferase, EC 2.7.7.1, 2.7.7.18
   ATP + H+ + Nicotinate D-ribonucleotide => Deamino-NAD+ + Diphosphate  (nucleus)
   Genes: NMNAT1

17. nicotinate-nucleotide diphosphorylase (carboxylating), EC 2.4.2.19
   2 H+ + 5-Phospho-alpha-D-ribose 1-diphosphate + Quinolinate => CO2 + Nicotinate D-ribonucleotide + Diphosphate  (cytosol)
   Genes: QPRT

18. ribosylnicotinamide kinase, EC 2.7.1.22
   ATP + N-Ribosylnicotinamide => ADP + H+ + NMN  (cytosol)
   Genes: NMRK1

19. NAD(P) transhydrogenase, EC 1.6.1.2, 1.6.1.5
   H+ [cytosol] + Nicotinamide adenine dinucleotide - reduced [mitochondrion] + Nicotinamide adenine dinucleotide phosphate [mitochondrion] <=> H+ [mitochondrion] + Nicotinamide adenine dinucleotide [mitochondrion] + Nicotinamide adenine dinucleotide phosphate - reduced [mitochondrion]
   Genes: (NNT) or (NNT)

Subsystem: NAD Metabolism